One subsystem of A1R12 (sirno/misosoup), a genome-scale metabolic model of an organism or community that the file does not name: 22 reactions and 20 genes.
The model file names no subsystems; reactions are grouped by the subsystem or pathway that their identifiers have in BiGG, VMH, KEGG or MetaCyc, so a group may be only a fragment of its pathway.

- Acetyl-CoA + L-Homoserine <-> CoA + O Acetyl L homoserine in the cytosol. Homoserine O trans acetylase (EC 2.3.1.31), encoded by SEED_fig_6666666_304712_peg_1263 or SEED_fig_6666666_304712_peg_1364 or SEED_fig_6666666_304712_peg_1552.
- Hydrogen sulfide + O Acetyl L homoserine -> Acetate + H+ + L-Homocysteine in the cytosol. O acetylhomoserine  thiol  lyase (EC 2.5.1.49), encoded by SEED_fig_6666666_304712_peg_1 or SEED_fig_6666666_304712_peg_1552.
- S-Adenosyl-L-homocysteine + H2O <-> Adenosine + L-Homocysteine in the cytosol. Adenosylhomocysteinase (EC 3.3.1.1), no gene assigned.
- S-Adenosyl-L-methionine + L-Homocysteine -> S-Adenosyl-L-homocysteine + H+ + L-Methionine in the cytosol. Homocysteine S-methyltransferase (EC 2.1.1.10), encoded by SEED_fig_6666666_304712_peg_1379 or SEED_fig_6666666_304712_peg_1747.
- S-Adenosyl-L-homocysteine + H2O -> Adenine + S-Ribosyl-L-homocysteine in the cytosol. S-adenosylhomocysteine nucleosidase (EC 3.2.2.9), encoded by SEED_fig_6666666_304712_peg_313.
- S-Ribosyl-L-homocysteine -> 4,5-dihydroxy-2,3-pentanedione + L-Homocysteine in the cytosol. S-ribosylhomocysteine cleavage enzyme (EC 4.4.1.21), encoded by SEED_fig_6666666_304712_peg_2166.
- 4,5-dihydroxy-2,3-pentanedione -> (2R,4S)-2-methyl-2,4-dihydroxydihydrofuran-3-one in the cytosol. 4,5-dihydroxy-2,3-pentanedione cyclization (spontaneous), spontaneous (no gene).
- H2O + (2R,4S)-2-methyl-2,4-dihydroxydihydrofuran-3-one -> (2R,4S)-2-methyl-2,3,3,4-tetrahydroxytetrahydrofuran in the cytosol. (2R,4S)-2-methyl-2,3,3,4-tetrahydroxytetrahydrofuran synthesis (spontaneous), spontaneous (no gene).
- 5-Methyltetrahydrofolate + L-Homocysteine -> H+ + L-Methionine + 5,6,7,8-Tetrahydrofolate in the cytosol. Methionine synthase (EC 2.1.1.13), encoded by SEED_fig_6666666_304712_peg_2151 or SEED_fig_6666666_304712_peg_2352 or (SEED_fig_6666666_304712_peg_1747 and SEED_fig_6666666_304712_peg_2352).
- ATP + H2O + L-Methionine -> S-Adenosyl-L-methionine + Phosphate + Diphosphate in the cytosol. Methionine adenosyltransferase (EC 2.5.1.6), encoded by SEED_fig_6666666_304712_peg_687.
- Hydrogen peroxide + L-Methionine -> H2O + L-Methionine Sulfoxide in the cytosol. Methionine oxidation (spontaneous), spontaneous (no gene).
- L-Methionine Sulfoxide + Reduced thioredoxin -> H2O + L-Methionine + Oxidized thioredoxin in the cytosol. L-methionine-S-oxide reductase (EC 1.8.4.14), encoded by SEED_fig_6666666_304712_peg_1105 or SEED_fig_6666666_304712_peg_1327 or SEED_fig_6666666_304712_peg_1451 or SEED_fig_6666666_304712_peg_2375 or SEED_fig_6666666_304712_peg_479 or (SEED_fig_6666666_304712_peg_1105 and SEED_fig_6666666_304712_peg_1451) or (SEED_fig_6666666_304712_peg_1105 and SEED_fig_6666666_304712_peg_743) or (SEED_fig_6666666_304712_peg_2375 and SEED_fig_6666666_304712_peg_743).
- Hydrogen peroxide + L-Methionine -> H2O + L-methionine-R-sulfoxide in the cytosol. Methionine oxidation 2 (spontaneous), spontaneous (no gene).
- L-methionine-R-sulfoxide + Reduced thioredoxin -> H2O + L-Methionine + Oxidized thioredoxin in the cytosol. L-methionine-R-sulfoxide reductase (EC 1.8.4.14), encoded by SEED_fig_6666666_304712_peg_1105 or SEED_fig_6666666_304712_peg_1327 or SEED_fig_6666666_304712_peg_2375 or SEED_fig_6666666_304712_peg_270 or SEED_fig_6666666_304712_peg_479 or (SEED_fig_6666666_304712_peg_1105 and SEED_fig_6666666_304712_peg_270) or (SEED_fig_6666666_304712_peg_2375 and SEED_fig_6666666_304712_peg_270).
- 5-Methyltetrahydrofolate + L-Homocysteine -> L-Methionine + 5,6,7,8-Tetrahydrofolate in the cytosol. METS (EC 2.1.1.13), encoded by SEED_fig_6666666_304712_peg_2352.
- L-Cysteine + O Acetyl L homoserine -> Acetate + L-Cystathionine + H+ in the cytosol. Metb1 (EC 2.5.1.48), encoded by SEED_fig_6666666_304712_peg_1 or SEED_fig_6666666_304712_peg_2.
- L-Cystathionine + H2O -> 2-Oxobutanoate + L-Cysteine + Ammonium in the cytosol. Cystathionine g lyase (EC 4.4.1.1), encoded by SEED_fig_6666666_304712_peg_1.
- L-Cysteine + O-Succinyl-L-homoserine -> L-Cystathionine + H+ + Succinate in the cytosol. O-succinylhomoserine lyase (L-cysteine) (EC 2.5.1.48), encoded by SEED_fig_6666666_304712_peg_1 or SEED_fig_6666666_304712_peg_1552.
- L-Cystathionine + H2O -> L-Homocysteine + Ammonium + Pyruvate in the cytosol. Cystathionine b-lyase (EC 4.4.1.8), encoded by SEED_fig_6666666_304712_peg_1552 or SEED_fig_6666666_304712_peg_1884.
- L-Homoserine + Succinyl-CoA -> CoA + O-Succinyl-L-homoserine in the cytosol. Homoserine O-succinyltransferase (EC 2.3.1.46), no gene assigned.
- Hydrogen sulfide + O-Succinyl-L-homoserine -> H+ + L-Homocysteine + Succinate in the cytosol. O-succinylhomoserine lyase (H2S) (EC 2.5.1.48), encoded by SEED_fig_6666666_304712_peg_1 or SEED_fig_6666666_304712_peg_1552.
- H2O + O-Succinyl-L-homoserine -> 2-Oxobutanoate + H+ + Ammonium + Succinate in the cytosol. O succinylhomoserine lyase  elimination   reversible (EC 4.2.99.9), encoded by SEED_fig_6666666_304712_peg_1.

Genes: SEED_fig_6666666_304712_peg_313, SEED_fig_6666666_304712_peg_1, SEED_fig_6666666_304712_peg_1552, SEED_fig_6666666_304712_peg_1884, SEED_fig_6666666_304712_peg_1379, SEED_fig_6666666_304712_peg_1747, SEED_fig_6666666_304712_peg_1263, SEED_fig_6666666_304712_peg_1364, SEED_fig_6666666_304712_peg_687, SEED_fig_6666666_304712_peg_2, SEED_fig_6666666_304712_peg_2151, SEED_fig_6666666_304712_peg_2352, SEED_fig_6666666_304712_peg_1105, SEED_fig_6666666_304712_peg_1327, SEED_fig_6666666_304712_peg_1451, SEED_fig_6666666_304712_peg_2375, SEED_fig_6666666_304712_peg_479, SEED_fig_6666666_304712_peg_743, SEED_fig_6666666_304712_peg_270, SEED_fig_6666666_304712_peg_2166

Subsystem: Methionine Metabolism